Tyrosine, Tryptophan, and Phenylalanine Metabolism in Pseudobutyrivibrio ruminis HUN009
Subsystem of EMBL GEMs Pseudobutyrivibrio ruminis HUN009, a genome-scale metabolic model of Pseudobutyrivibrio ruminis HUN009. It holds 22 reactions and 26 genes.
The model file names no subsystems; reactions are grouped by the subsystem or pathway that their identifiers have in BiGG, VMH, KEGG or MetaCyc, so a group may be only a fragment of its pathway.

- D-Erythrose 4-phosphate + H2O + Phosphoenolpyruvate -> 2-Dehydro-3-deoxy-D-arabino-heptonate 7-phosphate + Phosphate in the cytosol. 3-deoxy-D-arabino-heptulosonate 7-phosphate synthetase (EC 2.5.1.54), encoded by WP_033154332.1.
- 2-Dehydro-3-deoxy-D-arabino-heptonate 7-phosphate -> 3-Dehydroquinate + Phosphate in the cytosol. 3-dehydroquinate synthase (EC 4.2.3.4), encoded by WP_033153889.1 or WP_033154093.1.
- 3-Dehydroquinate -> 3-Dehydroshikimate + H2O in the cytosol. 3-dehydroquinate dehydratase, irreversible (EC 4.2.1.10), encoded by WP_033153884.1.
- 3-Dehydroshikimate + H+ + NADPH <-> NADP+ + Shikimate in the cytosol. Shikimate dehydrogenase (EC 1.1.1.282), encoded by WP_033153886.1 or WP_033154331.1.
- ATP + Shikimate -> ADP + H+ + Shikimate 5-phosphate in the cytosol. Shikimate kinase (EC 2.7.1.71), encoded by WP_033153506.1 or WP_033153889.1.
- Phosphoenolpyruvate + Shikimate 5-phosphate <-> 5-O-(1-Carboxyvinyl)-3-phosphoshikimate + Phosphate in the cytosol. 3-phosphoshikimate 1-carboxyvinyltransferase (EC 2.5.1.19), encoded by WP_033154180.1.
- 5-O-(1-Carboxyvinyl)-3-phosphoshikimate -> Chorismate + Phosphate in the cytosol. Chorismate synthase (EC 4.2.3.5), encoded by WP_033154218.1.
- Chorismate + L-Glutamine -> Anthranilate + L-Glutamate + H+ + Pyruvate in the cytosol. Anthranilate synthase (EC 4.1.3.27), encoded by WP_033153919.1 or WP_033153920.1 or (WP_033153919.1 and WP_033153920.1).
- Anthranilate + 5-Phospho-alpha-D-ribose 1-diphosphate -> Diphosphate + N-(5-Phospho-D-ribosyl)anthranilate in the cytosol. Anthranilate phosphoribosyltransferase (EC 2.4.2.18), encoded by WP_033153916.1 or WP_033153919.1 or WP_033153920.1.
- N-(5-Phospho-D-ribosyl)anthranilate -> 1-(2-Carboxyphenylamino)-1-deoxy-D-ribulose 5-phosphate in the cytosol. Phosphoribosylanthranilate isomerase (irreversible) (EC 5.3.1.24), no gene assigned.
- 1-(2-Carboxyphenylamino)-1-deoxy-D-ribulose 5-phosphate + H+ -> C'-(3-Indolyl)-glycerol 3-phosphate + CO2 + H2O in the cytosol. Indole-3-glycerol-phosphate synthase (EC 4.1.1.48), encoded by WP_033153917.1.
- C'-(3-Indolyl)-glycerol 3-phosphate + L-Serine -> Glyceraldehyde 3-phosphate + H2O + L-Tryptophan in the cytosol. Tryptophan synthase (indoleglycerol phosphate) (EC 4.2.1.20), encoded by WP_033153918.1 and WP_081828605.1.
- C'-(3-Indolyl)-glycerol 3-phosphate -> Glyceraldehyde 3-phosphate + Indole in the cytosol. Tryptophan synthase (indoleglycerol phosphate) (EC 4.2.1.20), encoded by WP_033153918.1.
- Indole + L-Serine -> H2O + L-Tryptophan in the cytosol. Tryptophan synthase (indole) (EC 4.2.1.20), encoded by WP_081828605.1.
- 2-Oxoglutarate + L-Phenylalanine <-> L-Glutamate + Phenylpyruvate in the cytosol. Phenylalanine transaminase (EC 2.6.1.9), encoded by WP_033152728.1 or WP_033154083.1 or WP_033154197.1 or WP_033154495.1.
- 2-Oxoglutarate + L-Tyrosine <-> 3-(4-Hydroxyphenyl)pyruvate + L-Glutamate in the cytosol. Tyrosine transaminase (EC 2.6.1.1, 2.6.1.5, 2.6.1.57), encoded by WP_033152728.1 or WP_033154083.1 or WP_033154197.1 or WP_033154495.1.
- CoA + Phenylpyruvate + Ferredoxin (oxidized form 4:2) <-> CO2 + H+ + Phenylacetyl-CoA + Ferredoxin (reduced form 4:2) in the cytosol. Indolepyruvate ferredoxin oxidoreductase (phenylpyvurate), encoded by WP_033152741.1 and WP_033152743.1 and WP_033152745.1 and WP_033152747.1.
- Chorismate -> Prephenate in the cytosol. Chorismate mutase (EC 5.4.99.5), encoded by WP_033153163.1 or WP_033154013.1.
- NAD+ + Prephenate -> 3-(4-Hydroxyphenyl)pyruvate + CO2 + NADH in the cytosol. Prephenate dehydrogenase (EC 1.3.1.12), encoded by WP_033154179.1.
- H+ + Prephenate -> CO2 + H2O + Phenylpyruvate in the cytosol. Prephenate dehydratase (EC 4.2.1.91), encoded by WP_033154013.1.
- NAD+ + Quinate <-> 3-Dehydroquinate + 2 H+ + NADH in the cytosol. Quinate dehydrogenase (EC 1.1.1.282), encoded by WP_033154331.1.
- H+ + Indolepyruvate <-> CO2 + Indole 3 acetaldehyde in the cytosol. Indole 3 pyruvate decarboxylase (EC 4.1.1.74), no gene assigned.

Genes: WP_033153916.1, WP_033153919.1, WP_033153920.1, WP_033153163.1, WP_033154013.1, WP_033154218.1, WP_033154332.1, WP_033153889.1, WP_033154093.1, WP_033153884.1, WP_033153917.1, WP_033152741.1, WP_033152743.1, WP_033152745.1, WP_033152747.1, WP_033152728.1, WP_033154083.1, WP_033154197.1, WP_033154495.1, WP_033154179.1, WP_033154180.1, WP_033154331.1, WP_033153886.1, WP_033153506.1, WP_033153918.1, WP_081828605.1